Polyketide sugar unit biosynthesis - Prosthecochloris sp. HL-130-GSB
KEGG pathway prs00523
Organism: Prosthecochloris sp. HL-130-GSB (Prokaryotes > Bacteria > Chlorobiota > Prosthecochloris)
Projected from a reference pathway through KEGG orthologs, so not all of it need apply to this organism.
Class: Metabolism > Metabolism of terpenoids and polyketides

dTDP-L-Rha biosynthesis, Glc-1P => dTDP-L-Rha (module M00793, complete in this genome)
(1) D-Glucose 1-phosphate => dTDP-glucose. dTTP + D-Glucose 1-phosphate <=> Diphosphate + dTDP-glucose (R02328, EC 2.7.7.24). Catalysed by glucose-1-phosphate thymidylyltransferase: B9H02_07235, B9H02_08785, B9H02_03020.
(2) dTDP-glucose => dTDP-4-oxo-6-deoxy-D-glucose. dTDP-glucose <=> dTDP-4-oxo-6-deoxy-D-glucose + H2O (R06513, EC 4.2.1.46). Catalysed by dTDP-glucose 4,6-dehydratase: B9H02_08775, B9H02_03040.
(3) dTDP-4-oxo-6-deoxy-D-glucose <=> dTDP-4-dehydro-beta-L-rhamnose (R06514, EC 5.1.3.13). Catalysed by dTDP-4-dehydrorhamnose 3,5-epimerase: B9H02_08780, B9H02_03030.
(4) dTDP-4-dehydro-beta-L-rhamnose => dTDP-L-rhamnose. dTDP-L-rhamnose + NADP+ <=> dTDP-4-dehydro-beta-L-rhamnose + NADPH + H+ (R02777, EC 1.1.1.133). Catalysed by dTDP-4-dehydrorhamnose reductase: B9H02_03035.

Compounds on the reference map, across all species
D-Glucose 1-phosphate; dTDP-4-dehydro-beta-L-rhamnose; dTDP-glucose; dTDP-6-deoxy-beta-L-talose; dTDP-L-rhamnose; dTDP-4-amino-4,6-dideoxy-D-glucose; dTDP-D-glucuronate; dTDP-3,4-dioxo-2,6-dideoxy-D-glucose; dTDP-D-fucose; dTDP-4-dimethylamino-4,6-dideoxy-5-C-methyl-D-allose; dTDP-4-oxo-5-C-methyl-L-rhamnose; dTDP-4-amino-4,6-dideoxy-5-C-methyl-D-allose; dTDP-4-oxo-6-deoxy-D-glucose; dTDP-3-oxo-6-deoxy-D-glucose; dTDP-3-oxo-4,6-dideoxy-D-glucose; dTDP-3-amino-3,4,6-trideoxy-D-glucose; dTDP-D-desosamine; dTDP-6-deoxy-D-allose; dTDP-3-methyl-4-oxo-2,6-dideoxy-L-allose; dTDP-L-mycarose; Maltol; dTDP-L-megosamine; dTDP-L-olivose; dTDP-L-oleandrose; dTDP-4-oxo-2,6-dideoxy-D-glucose; dTDP-3-amino-3,6-dideoxy-D-glucose; dTDP-4-oxo-6-deoxy-D-allose; dTDP-4-oxo-2,6-dideoxy-L-mannose; dTDP-4-oxo-2,6-dideoxy-D-allose; dTDP-D-mycaminose; dTDP-3-amino-2,3,6-trideoxy-4-keto-D-glucose; dTDP-5-dimethyl-L-lyxose; dTDP-3-oxo-2,6-dideoxy-D-glucose; dTDP-2,6-dideoxy-D-kanosamine; dTDP-D-angolosamine; dTDP-4-oxo-2,3,6-trideoxy-D-glucose; dTDP-4-amino-2,3,4,6-tetradeoxy-D-glucose; dTDP-D-forosamine; dTDP-3-methyl-4-oxo-2,6-dideoxy-D-glucose; dTDP-3-amino-3,6-dideoxy-alpha-D-galactopyranose; dTDP-3-dimethylamino-3,6-dideoxy-alpha-D-galactopyranose; dTDP-3-dehydro-6-deoxy-alpha-D-galactopyranose; dTDP-3-acetamido-3,6-dideoxy-alpha-D-galactopyranose; dTDP-alpha-D-fucofuranose; dTDP-3-O-methyl-4-oxo-2,6-dideoxy-L-mannose; dTDP-3-N,N-dimethylamino-2,3,6-trideoxy-4-keto-D-glucose; dTDP-3-N,N-dimethylamino-4-oxo-2,3,6-trideoxy-L-allose; dTDP-4-hydroxyamino-4,6-dideoxy-alpha-D-glucose; dTDP-4-deoxy-4-thio-alpha-D-digitoxose; dTDP-3-O-methyl-beta-L-rhamnose; dTDP-4-oxo-alpha-D-xylose; dTDP-4-oxo-2-deoxy-alpha-D-pentos-2-ene; dTDP-4-oxo-2-deoxy-beta-L-xylose; dTDP-4-amino-2,4-dideoxy-beta-L-xylose; dTDP-4-methylamino-2,4-dideoxy-beta-L-xylose; dTDP-4-ethylamino-3-O-methyl-2,4-dideoxy-L-threo-pentopyranose; dTDP-3-methyl-4-oxo-alpha-D-ribopyranose; dTDP-madurosamine

Modules complete in this genome
* dTDP-L-Rha biosynthesis, Glc-1P => dTDP-L-Rha (M00793)

Related pathways
* Novobiocin biosynthesis; Amino sugar and nucleotide sugar metabolism; Streptomycin biosynthesis
